Butanoate metabolism in Limosilactobacillus reuteri
Subsystem of Lactobacillus reuteri strain HI24 (Tjmoutinho/Lactobacillus), a genome-scale metabolic model of Limosilactobacillus reuteri. It holds 3 reactions and 2 genes.
The model file names no subsystems; reactions are grouped by the subsystem or pathway that their identifiers have in BiGG, VMH, KEGG or MetaCyc, so a group may be only a fragment of its pathway.

- NAD + BDOH <=> NADH + H+ + ACTN in the cytosol. (R,R)-Butane-2,3-diol:NAD+ oxidoreductase (EC 1.1.1.4), encoded by 1598_._264_._peg_._1152.
- ACTN <=> (S)-Acetoin in the cytosol. (R)-Acetoin racemase (EC 5.1.2.4), encoded by 1598_._264_._peg_._1382.
- NAD + ACTN <=> NADH + H+ + DTYL in the cytosol. Acetoin:NAD+ oxidoreductase (EC 1.1.1.-, 1.1.1.304, 1.1.1.5), encoded by 1598_._264_._peg_._1152.